AGORA2 Escherichia coli KTE121: Fatty acid oxidation
Organism: Escherichia coli KTE121
21 reactions and 22 genes.

reaction | equation | compartment | EC | gene rule | PMID
ACACT2r: acetyl-CoA C-acyltransferase (butanoyl-CoA) (r) | Acetyl-CoA + Butanoyl-CoA ⇌ 3-Oxohexanoyl-CoA + CoA | cytosol | 2.3.1.16 | (A1Y9_RS15850 or A1Y9_RS15275 or WP_001551989.1 or A1Y9_RS06770 or WP_000531924.1) or (A1Y9_RS06770 or WP_000656041.1 or A1Y9_RS12715 or A1Y9_RS15850 or WP_000786551.1 or A1Y9_RS15275) | -
ACACT3r: acetyl-CoA C-acyltransferase (hexanoyl-CoA) (r) | Acetyl-CoA + Hexanoyl-CoA (n-C6:0CoA) ⇌ 3-Oxooctanoyl-CoA + CoA | cytosol | 2.3.1.16 | WP_000531924.1 or A1Y9_RS06770 or WP_001551989.1 or A1Y9_RS15275 or A1Y9_RS15850 | -
ACACT4r: acetyl-CoA C-acyltransferase (octanoyl-CoA) (r) | Acetyl-CoA + Octanoyl-CoA (n-C8:0CoA) ⇌ 3-Oxodecanoyl-CoA + CoA | cytosol | 2.3.1.16 | WP_001551989.1 or WP_000531924.1 or A1Y9_RS06770 or A1Y9_RS15850 or A1Y9_RS15275 | -
ACACT5r: acetyl-CoA C-acyltransferase (decanoyl-CoA) (r) | Acetyl-CoA + Decanoyl-CoA (n-C10:0CoA) ⇌ 3-Oxododecanoyl-CoA + CoA | cytosol | 2.3.1.16 | A1Y9_RS06770 or WP_000531924.1 or WP_001551989.1 or A1Y9_RS15275 or A1Y9_RS15850 | -
ACACT6r: acetyl-CoA C-acyltransferase (dodecanoyl-CoA) (r) | Acetyl-CoA + Dodecanoyl-CoA (n-C12:0CoA) ⇌ 3-Oxotetradecanoyl-CoA + CoA | cytosol | 2.3.1.16 | WP_000531924.1 or A1Y9_RS06770 or WP_001551989.1 or A1Y9_RS15275 or A1Y9_RS15850 | -
ACACT7r: acetyl-CoA C-acyltransferase (tetradecanoyl-CoA) (r) | Acetyl-CoA + Tetradecanoyl-CoA (n-C14:0CoA) ⇌ 3-oxopalmitoyl-CoA(4-) + CoA | cytosol | 2.3.1.16 | WP_001551989.1 or WP_000531924.1 or A1Y9_RS06770 or A1Y9_RS15850 or A1Y9_RS15275 | -
ACAH: O-Acylcarnitine acylhydrolase | H2O + O-Acylcarnitine ⇌ R total + L-Carnitine + H+ | cytosol | - | WP_000815435.1 or A1Y9_RS00145 | -
CRNCBCT: crotonobetainyl-CoA: carnitine CoA transferase | L-Carnitine + crotonobetainyl-CoA ⇌ L-Carnitinyl-CoA + crotonobetaine | cytosol | 2.8.3.21 | A1Y9_RS03495 | -
BBTCOAOX: Butyrobetainyl-CoA conversion to crotonobetainyl-CoA | gamma-butyrobetainyl-CoA + NAD+ ⇌ crotonobetainyl-CoA + H+ + NADH | cytosol | - | - | -
CE4843HYDc: Acylcoa Hydrolase, Cis, Cis-11, 14-Eicosadienoyl Coenzyme A | cis,cis-11,14-eicosadienoyl-CoA + H2O → CoA + Cis,Cis-11,14-Eicosadienoic Acid + H+ | cytosol | - | A1Y9_RS16220 or A1Y9_RS01950 or WP_001550703.1 | -
DCOAH: (13Z,16Z)-Docosadi-13,16-enoyl-CoA hydrolase | (13Z,16Z)-Docosadi-13,16-enoyl-CoA + H2O ⇌ CoA + 13,16-Docosadienoic acid + 2 H+ | cytosol | - | WP_001550703.1 or A1Y9_RS16220 or A1Y9_RS01950 | -
FA80ACPHi: fatty-acyl-ACP hydrolase | H2O + Octanoyl-ACP (n-C8:0ACP) → acyl carrier protein + H+ + octanoate (n-C8:0) | cytosol | 3.1.2.21 | A1Y9_RS01950 or A1Y9_RS16220 or WP_001550703.1 | -
ACOATA: Acetyl Coenzyme A Acp Transacylase | acyl carrier protein + Acetyl-CoA ⇌ Acetyl-ACP + CoA | cytosol | 2.3.1.38 | A1Y9_RS22370 and A1Y9_RS22350 | -
FAACPH: fatty-acyl-ACP hydrolase | Decanoyl-ACP (n-C10:0ACP) + H2O ⇌ acyl carrier protein + caprate + H+ | cytosol | - | A1Y9_RS01950 or A1Y9_RS16220 or WP_001550703.1 | -
MCOATA: Malonyl Coenzyme A-Acp Transacylase | acyl carrier protein + Malonyl-CoA ⇌ CoA + Malonyl-[acyl-carrier protein] | cytosol | 2.3.1.85 | A1Y9_RS22365 | -
HACLCOAOR: (3S)-3-Hydroxyacyl-CoA:NAD+ oxidoreductase | (S)-3-Hydroxyacyl-CoA + NAD+ ⇌ 3-Oxoacyl-CoA + H+ + NADH | cytosol | - | A1Y9_RS06765 or A1Y9_RS15280 | -
HMR_0366: Palmitoyl Coenzyme A Hydrolase | clupanodonyl CoA + H2O → clupanodonic acid + CoA + H+ | cytosol | 3.1.2.2 | WP_001550703.1 or A1Y9_RS16220 or A1Y9_RS01950 | -
HMR_0382: Palmitoyl Coenzyme A Hydrolase | 11Z,14Z,17Z-Eicosatrienoyl Coenzyme A + H2O → 11,14,17-Eicosatrienoic acid + CoA + H+ | cytosol | 3.1.2.2 | WP_001550703.1 or A1Y9_RS01950 or A1Y9_RS16220 | -
HMR_0414: Palmitoyl Coenzyme A Hydrolase | adrenyl coenzyme A + H2O → adrenic acid + CoA + H+ | cytosol | 3.1.2.2 | WP_001550703.1 or A1Y9_RS16220 or A1Y9_RS01950 | -
PCOAAT: Palmitoyl-CoA:retinol O-acyltransferase | O2 + Palmitoyl-CoA (n-C16:0CoA) + All-trans-Retinol → Retinyl Palmitate + CoA + H2O | cytosol | - | A1Y9_RS15495 or WP_000086716.1 | -
r0641: (5-Glutamyl)-Peptide:Amino-Acid 5-Glutamyltransferase Arachidonic Acid Metabolism | H2O + leukotriene C4(2-) ⇌ L-glutamate + Leukotriene D4 | cytosol | 3.4.19.14 | WP_000513768.1 | -